One subsystem of iIS312_Amastigote (SBRG/bigg_models_data), a genome-scale metabolic model of an organism or community that the file does not name: 9 reactions and 8 genes.

1. glutamyl-tRNA synthetase, mitochondrial, EC 6.1.1, 6.1.1.17, 6.1.1.24
   ATP C10H12N5O13P3 + glu DASH L m + tRNA Glu HOX => AMP + L Glutamyl tRNA Glu + Diphosphate  (mitochondria)
   Genes: TCDM_02101

2. aspartate transaminase
   glu DASH L c + Mercaptopyruvate => 2-Oxoglutarate + L Cysteine  (cytosol)
   Genes: TCDM_00869 or TCDM_03633

3. aspartate transaminase
   3 Sulfino L alanine + 2-Oxoglutarate => glu DASH L c + 3 Sulfinylpyruvate  (cytosol)
   Genes: TCDM_00869 or TCDM_03633

4. glutamate-cysteine ligase
   ATP C10H12N5O13P3 + L Cysteine + glu DASH L c => ADP C10H12N5O10P2 + gamma L Glutamyl L cysteine + H+ + Phosphate  (cytosol)
   Genes: TCDM_09878

5. glutathione synthase, EC 6.3.2.3
   ATP C10H12N5O13P3 + gamma L Glutamyl L cysteine + Glycine => ADP C10H12N5O10P2 + Reduced glutathione + H+ + Phosphate  (cytosol)
   Genes: TCDM_05422

6. Glutamyl-tRNA synthetase, EC 6.1.1, 6.1.1.17, 6.1.1.24
   ATP C10H12N5O13P3 + glu DASH L c + tRNA Glu HOX => AMP C10H12N5O7P + L Glutamyl tRNA Glu + Diphosphate  (cytosol)
   Genes: TCDM_02101

7. glutamine synthetase, EC 6.3.1.2
   ATP C10H12N5O13P3 + glu DASH L c + Ammonium => ADP C10H12N5O10P2 + L Glutamine + H+ + Phosphate  (cytosol)
   Genes: TCDM_13663

8. Glutaminyl-tRNA synthetase, EC 6.1.1.18
   ATP C10H12N5O13P3 + L Glutamine + tRNA Gln HOX => AMP C10H12N5O7P + L Glutaminyl tRNA Gln + Diphosphate  (cytosol)
   Genes: TCDM_03150 Closed in the default model.

9. NAD synthase
   ATP C10H12N5O13P3 + Deamino NAD + L Glutamine + H2O => AMP C10H12N5O7P + glu DASH L c + H+ + NAD+ + Diphosphate  (cytosol)
   Genes: TCDM_05072

Subsystem: *Glutamate Metabolism